Pyrimidine synthesis in Streptococcus pneumoniae GA17457
Subsystem of AGORA2 Streptococcus pneumoniae GA17457, a genome-scale metabolic model of Streptococcus pneumoniae GA17457, version 2.01. It holds 22 reactions and 16 genes.

reaction | equation | compartment | EC | gene rule | PMID
CBPS: Carbamoyl-Phosphate Synthase (Glutamine-Hydrolysing) | 2 ATP + L-glutamine + H2O + Bicarbonate => 2 ADP + Carbamoyl phosphate + L-glutamate + 2 H+ + phosphate | cytosol | 6.3.5.5 | 760787.3.1274_1.peg or 760787.3.1275_4.peg | -
ASPCT: aspartate carbamoyltransferase | L-aspartate + Carbamoyl phosphate => N-Carbamoyl-L-aspartate + H+ + phosphate | cytosol | 2.1.3.2 | 760787.3.1276_5.peg | -
DHORTS: Dihydroorotase | (S)-dihydroorotate + H2O <=> N-Carbamoyl-L-aspartate + H+ | cytosol | 3.5.2.3 | 760787.3.1162_6.peg or 760787.3.1163_6.peg | -
CTPS2: CTP Synthase (Glutamine) | ATP + L-glutamine + H2O + UTP => ADP + CTP + L-glutamate + 2 H+ + phosphate | cytosol | 6.3.4.2 | 760787.3.473_19.peg | -
DHORDfum: Fumarate dependent DHORD | (S)-dihydroorotate + Fumarate => Orotate + Succinate | cytosol | 1.3.98.1 | 760787.3.745_9.peg | -
OROTPT: Orotidine-5-phosphate pyrophosphate phosphoribosyltransferase | Orotate + 5-Phospho-alpha-D-ribose 1-diphosphate => Orotidine 5-phosphate + Diphosphate | cytosol | 2.4.2.10 | 760787.3.685_13.peg | -
OMPDC: Orotidine-5-Phosphate Decarboxylase | H+ + Orotidine 5-phosphate => CO2 + UMP | cytosol | 4.1.1.23 | 760787.3.684_14.peg | -
URIK1: Uridine Kinase (ATP:Uridine) | ATP + Uridine => ADP + H+ + UMP | cytosol | 2.7.1.213, 2.7.1.48 | SPAR46_RS09275 | -
URIK10: cytidine kinase (dCTP:Cytidine) | Cytidine + dCTP => CMP + dCDP + H+ | cytosol | 2.7.1.48 | SPAR46_RS09275 | -
URIK11: cytidine kinase (dUTP:Cytidine) | Cytidine + dUTP => CMP + dUDP + H+ | cytosol | 2.7.1.48 | SPAR46_RS09275 | -
URIK12: cytidine kinase (dATP:Cytidine) | Cytidine + dATP => CMP + dADP + H+ | cytosol | 2.7.1.48 | SPAR46_RS09275 | -
URIK13: cytidine kinase (dGTP:Cytidine) | Cytidine + dGTP => CMP + dGDP + H+ | cytosol | 2.7.1.48 | SPAR46_RS09275 | -
URIK14: cytidine kinase (dTTP:Cytidine) | Cytidine + dTTP => CMP + dTDP + H+ | cytosol | 2.7.1.48 | SPAR46_RS09275 | -
URIK2: uridine kinase (GTP:Uridine) | GTP + Uridine => GDP + H+ + UMP | cytosol | 2.7.1.48 | SPAR46_RS09275 | -
URIK3: uridine kinase (ITP:Uridine) | ITP(3-) + Uridine => H+ + IDP(3-) + UMP | cytosol | 2.7.1.48 | SPAR46_RS09275 | -
URIK4: uridine kinase (UTP:Uridine) | Uridine + UTP => H+ + UDP + UMP | cytosol | 2.7.1.48 | SPAR46_RS09275 | -
URIK5: uridine kinase (dCTP:Uridine) | dCTP + Uridine => dCDP + H+ + UMP | cytosol | 2.7.1.48 | SPAR46_RS09275 | -
URIK6: uridine kinase (dUTP:Uridine) | dUTP + Uridine => dUDP + H+ + UMP | cytosol | 2.7.1.48 | SPAR46_RS09275 | -
URIK7: uridine kinase (dATP:Uridine) | dATP + Uridine => dADP + H+ + UMP | cytosol | 2.7.1.48 | SPAR46_RS09275 | -
URIK8: uridine kinase (dGTP:Uridine) | dGTP + Uridine => dGDP + H+ + UMP | cytosol | 2.7.1.48 | SPAR46_RS09275 | -
URIK9: uridine kinase (dTTP:Uridine) | dTTP + Uridine => dTDP + H+ + UMP | cytosol | 2.7.1.48 | SPAR46_RS09275 | -
YUMPS: yUMP synthetase | alpha-D-Ribose 5-phosphate + uracil <=> H2O + Pseudouridine 5-phosphate | cytosol | 4.2.1.70 | (SPAR46_RS11020 and SPAR46_RS09285) or ((SPAR46_RS05110 or SPAR46_RS06830) and unknown genes and SPAR46_RS08035 and unknown gene and SPAR46_RS12360) | -